GCF_001423985 (apachecolab/GEM-Generation-Pipeline): genome-scale metabolic model of an organism or community that the file does not name
File GCF_001423985.xml in the GitHub repository apachecolab/GEM-Generation-Pipeline.

The model has 1821 reactions, 1214 metabolites and 649 genes. Metabolites by compartment: cytosol 805, extracellular space 208, periplasm 201.
The model file names no subsystems; reactions are grouped by the subsystem or pathway that their identifiers have in BiGG, VMH, KEGG or MetaCyc, so a group may be only a fragment of its pathway.

Subsystems (reactions, genes):
- Reactions with no subsystem: 216, 13
- Transport, Inner Membrane: 140, 46
- Transport: 105, 53
- Nucleotide Salvage Pathway: 104, 58
- Cofactor and Prosthetic Group Biosynthesis: 99, 80
- Glycerophospholipid metabolism: 90, 11
- Transport, Outer Membrane Porin: 66, 4
- Membrane Lipid Metabolism: 47, 15
- Alternate Carbon Metabolism: 45, 43
- Inorganic Ion Transport and Metabolism: 43, 31
- Transport, Outer Membrane: 37, 17
- Murein Recycling: 35, 22
- Cell Envelope Biosynthesis: 35, 19
- Nucleotide Metabolism: 35, 11
- Arginine and proline metabolism: 31, 27
- Amino Acid Metabolism: 26, 4
- Purine and Pyrimidine Biosynthesis: 25, 26
- Oxidative Phosphorylation: 25, 33
- Transport, extracellular: 23, 17
- Methionine Metabolism: 21, 20
- Glycolysis / Gluconeogenesis: 18, 23
- Tyrosine, Tryptophan, and Phenylalanine Metabolism: 18, 13
- Cofactor and Prosthetic Group Metabolism: 16, 17
- Citric Acid Cycle: 15, 13
- Transport, solvent extrusion: 15, 8
- Histidine metabolism: 15, 8
- Murein Biosynthesis: 15, 11
- Cysteine Metabolism: 14, 15
- Folate Metabolism: 14, 16
- Threonine and Lysine Metabolism: 14, 17
- Valine, leucine, and isoleucine metabolism: 12, 7
- Butanoate metabolism: 12, 15
- Purine metabolism: 12, 8
- Pyruvate metabolism: 11, 5
- Lipids: 11, 10
- Valine, leucine and isoleucine degradation: 11, 10
- Amino acids and related molecules: 11, 6
- ATP-driven transport: 11, 3
- Iron uptake and metabolism: 11, 6
- Lysine metabolism: 10, 6
- Xenobiotic tolerance: 10, 5
- Glycine and Serine Metabolism: 10, 9
- Pentose phosphate pathway: 10, 8
- Exchange and demand reactions: 8, 0
- Lipid Metabolism: 8, 3
- Alternate Carbon and Nitrogen source, Amines and Polyamines Metabolism: 8, 2
- Fatty Acid Metabolism: 8, 1
- Glutamate metabolism: 8, 10
- Metabolite Repair: 8, 2
- Alternate Carbon, Levulinate Metabolism: 7, 1
- Nitrogen metabolism: 7, 5
- Alanine and Aspartate Metabolism: 7, 7
- Sterol Biosynthesis: 7, 3
- Tyrosine metabolism: 6, 3
- Aromatic Compounds Degradation, Nicotinic acid pathway: 6, 3
- Selenoamino acid metabolism: 6, 2
- Pyrimidine metabolism: 6, 4
- NAD Metabolism: 6, 6
- Methylglyoxal Metabolism: 5, 9
- 4 hydroxyphenylacetate catabolism: 5, 1
- Starch and sucrose metabolism: 5, 4
- Anaplerotic Reactions: 5, 6
- Nucleotides and nucleic acids: 4, 5
- Glycine, serine and threonine metabolism: 4, 4
- Fatty Acid Degradation: 4, 2
- Aromatic Compound degradation: 4, 1
- Heavy Metal Tolerance: 4, 3
- Fructose and mannose metabolism: 4, 2
- Fatty acid synthesis: 4, 8
- Phosphonate and phosphate metabolism: 4, 2
- Riboflavin metabolism: 3, 4
- Vitamins and Cofactor Biosynthesis: 3, 2
- Propanoate metabolism: 3, 1
- Transport of unknown mechanism: 3, 0
- TCA cycle: 3, 3
- Transport, ABC system: 3, 4
- Sulfur metabolism: 3, 3
- Phenylalanine, tyrosine and tryptophan biosynthesis: 3, 3
- Galactose metabolism: 3, 2
- Energy Metabolism: 3, 6
- Glyoxylate and dicarboxylate metabolism: 3, 1
- Central Metabolism: 3, 5
- Secondary transporters: 3, 2
- Vitamin B6 metabolism: 3, 1
- Aromatic Acid Breakdown: 2, 2
- Other Amino Acid Metabolism: 2, 1
- Nucleotides: 2, 2
- Glycerolipid metabolism: 2, 5
- Redox Metabolism: 2, 2
- Tryptophan metabolism: 2, 4
- ROS Detoxification: 2, 2
- Membrane bioenergetics: 2, 5
- Alternate Carbon and Nitrogen source, D Amino acids Metabolism: 2, 0
- Carbohydrates and related molecules: 2, 1
- Glucan Metabolism: 2, 1
- Carbohydrate Metabolism: 2, 1
- Terpenoid backbone biosynthesis: 2, 1
- Energy Production and Conversion: 2, 1
- Respiratory chain: 2, 3
- Biomass and maintenance functions: 2, 2
- Purine metabolism (De novo): 2, 2
- Aminosugar metabolism: 2, 3
- 1 2 Propanediol Catabolism: 1, 0
- Alternate Carbon: 1, 1
- Pantothenate and CoA biosynthesis: 1, 1
- Ubiquinone and other terpenoid-quinone biosynthesis: 1, 1
- Urea cycle and metabolism of amino groups: 1, 2
- Alanine, aspartate and glutamate metabolism: 1, 0
- Aminosugars metabolism: 1, 0
- Coenzymes and prosthetic groups: 1, 1
- IMP Biosynthesis: 1, 2
- arsenate detoxification II: 1, 1
- Cell Envelope Biosynthesis, Cellulose Metabolism: 1, 1
- Other function: 1, 0
- Oxidoreduction of electron transfer metabolites: 1, 1
- Cysteine and methionine metabolism: 1, 0
- Lysine biosynthesis: 1, 1
- Folate biosynthesis: 1, 1
- One carbon pool by folate: 1, 1
- Amino acid metabolism: Alanine, Aspartate and Glutamate metabolism: 1, 1
- Photorespiration/Glyoxylate Degredation: 1, 1
- Glutathione metabolism: 1, 3
- Fatty acid elongation: 1, 4
- L-alpha-aminoadipic acid (L-AAA) biosynthesis: 1, 0
- Cofactor and Prosthetic Group Biosynthesis, Terpenoid backbone biosynthesis: 1, 0
- beta-Alanine metabolism: 1, 1
- Other: 1, 0
- Nitrite metabolism: 1, 1
- Lysine degradation: 1, 1
- Stickland Reaction: 1, 0
- Glycolysis: 1, 0
- Gluconeogenesis: 1, 2
- Pyruvate metabolism/TCA Reactions: 1, 1
- Aromatic Compounds Degradation, Homogentisate pathway: 1, 1
- CoA Biosynthesis: 1, 1
- Phenylalanine metabolism: 1, 1
- Amino acid metabolism: Proline and Arginine metabolism: 1, 0
- Translation: 1, 0
- Pyridoxine Metabolism: 1, 1
- siderophore biosynthesis: 1, 0
- PEP-dependent transporter: 1, 0
- Cell Wall/Membrane/Envelope Metabolism: 1, 1
- Channel-type facilitator: 1, 3

Biomass reaction Biomass reaction: 0.000223 10-Formyltetrahydrofolate + 0.513689 L-Alanine + 0.000223 S-Adenosyl-L-methionine + 0.295792 L-Arginine + 0.241055 L-Asparagine + 0.241055 L-Aspartate + 54.1248 ATP + 0.005205 Calcium + 0.005205 Chloride + 0.000576 Coenzyme A + 0.0001 Co2+ + 0.133508 CTP + 0.000709 Copper + 0.09158 L-Cysteine + 0.026166 DATP + 0.027017 DCTP + 0.027017 DGTP + 0.026166 DTTP + 0.000223 Flavin adenine dinucleotide oxidized + 0.006715 Fe2+ + 0.007808 Iron (Fe3+) + 0.26316 L-Glutamine + 0.26316 L-Glutamate + 0.612638 Glycine + 0.215096 GTP + 48.6015 H2O + 0.094738 L-Histidine + 0.290529 L-Isoleucine + 0.195193 Potassium + 0.450531 L-Leucine + 0.343161 L-Lysine + 0.153686 L-Methionine + 0.008675 Magnesium + 0.000223 5,10-Methylenetetrahydrofolate + 0.000691 Manganese + 0.0001 Menaquinol 8 + 0.001831 Nicotinamide adenine dinucleotide + 0.000447 Nicotinamide adenine dinucleotide phosphate + 0.185265 L-Phenylalanine + 0.221055 L-Proline + 0.000223 Pyridoxal 5'-phosphate + 0.000223 Riboflavin C17H20N4O6 + 0.215792 L-Serine + 0.004338 Sulfate + 0.000223 5,6,7,8-Tetrahydrofolate + 0.000223 Thiamine diphosphate + 0.253687 L-Threonine + 0.056843 L-Tryptophan + 0.137896 L-Tyrosine + 0.1 Undecaprenyl-diphospho-N-acetylmuramoyl-(N-acetylglucosamine)-L-ala-D-glu-meso-2,6-diaminopimeloyl-D-ala-D-ala + 0.144104 UTP + 0.423162 L-Valine + 0.000341 Zinc => 53.95 ADP + 53.95 H+ + 53.9457 Phosphate + 0.773903 Diphosphate